One subsystem of Bradyrhizobium_sp__Leaf396_SEED_model (roschlec/phdproject), a genome-scale metabolic model of Bradyrhizobium sp. Leaf396: 7 reactions and 5 genes.
The model file names no subsystems; reactions are grouped by the subsystem or pathway that their identifiers have in BiGG, VMH, KEGG or MetaCyc, so a group may be only a fragment of its pathway.

1. UDP N acetylmuramoyl L alanyl D glutamate L lysine gamma ligase ADP forming, EC 6.3.2.7
   ATP + L-Lysine + UDP-N-acetylmuramoyl-L-alanyl-D-glutamate <=> ADP + Phosphate + H+ + UDP-N-acetylmuramoyl-L-alanyl-D-glutamyl-L-lysine  (cytosol_0)
   Genes: fig|1736363.4.peg.4594

2. Undecaprenyl-diphosphate phosphohydrolase, EC 3.6.1.27
   H2O + Bactoprenyl diphosphate => Phosphate + 2 H+ + Undecaprenylphosphate  (cytosol_0)
   Genes: fig|1736363.4.peg.6439

3. UDPMurAcoyl L Ala D gamma Glu L Lys D Ala D Ala undecaprenyl phosphate phospho N acetylmuramoyl pentapeptide transferase, EC 2.7.8.13
   Undecaprenylphosphate + UDPMurAc(oyl-L-Ala-D-gamma-Glu-L-Lys-D-Ala-D-Ala) <=> UMP + MurAc(oyl-L-Ala-D-gamma-Glu-L-Lys-D-Ala-D-Ala)-diphospho- undecaprenol  (cytosol_0)
   Genes: fig|1736363.4.peg.2974

4. UDP N acetylmuramoyl L alanyl gamma D glutamyl meso 2 6 diaminopimeloyl D alanyl D alanine undecaprenyl phosphate phospho N acetylmuramoyl pentapeptide transferase, EC 2.7.8.13
   Undecaprenylphosphate + UDP-N-acetylmuramoyl-L-alanyl-D-glutamyl-6-carboxy-L-lysyl-D-alanyl- D-alanine <=> UMP + Undecaprenyl-diphospho-N-acetylmuramoyl-L-alanyl-D-glutamyl-meso-2-6-diaminopimeloyl-D-alanyl-D-alanine  (cytosol_0)
   Genes: fig|1736363.4.peg.2974

5. UDP N acetyl D glucosamine undecaprenyl diphospho N acetylmuramoyl L alanyl gamma D glutamyl meso 2 6 diaminopimeloyl D alanyl D alanine 4 beta N acetylglucosaminlytransferase, EC 2.4.1.227
   UDP-N-acetylglucosamine + Undecaprenyl-diphospho-N-acetylmuramoyl-L-alanyl-D-glutamyl-meso-2-6-diaminopimeloyl-D-alanyl-D-alanine <=> UDP + Undecaprenyl-diphospho-N-acetylmuramoyl--N-acetylglucosamine-L-ala-D-glu-meso-2-6-diaminopimeloyl-D-ala-D-ala  (cytosol_0)
   Genes: fig|1736363.4.peg.2978

6. UDP N acetyl D glucosamine N acetyl alpha D muramyloyl L Ala gamma D Glu L Lys D Ala D Ala diphosphoundecaprenol 4 beta N acetylglucosaminlytransferase, EC 2.4.1.227
   UDP-N-acetylglucosamine + MurAc(oyl-L-Ala-D-gamma-Glu-L-Lys-D-Ala-D-Ala)-diphospho- undecaprenol <=> UDP + Undecaprenyl-diphospho-N-acetylmuramoyl-(N-acetylglucosamine)-L-alanyl-gamma-D-glutamyl-L-lysyl-D-alanyl-D-alanine  (cytosol_0)
   Genes: fig|1736363.4.peg.2978

7. Undecaprenyl diphospho N acetylmuramoyl N acetylglucosamine L alanyl gamma D glutamyl L lysyl D alanyl D alanine ammonia ligase ADP forming, EC 6.3.5.-
   ATP + NH3 + Undecaprenyl-diphospho-N-acetylmuramoyl-(N-acetylglucosamine)-L-alanyl-gamma-D-glutamyl-L-lysyl-D-alanyl-D-alanine => ADP + Phosphate + H+ + Undecaprenyl-diphospho-N-acetylmuramoyl-(N-acetylglucosamine)-L-alanyl-D-isoglutaminyl-L-lysyl-D-alanyl-D-alanine  (cytosol_0)
   Genes: fig|1736363.4.peg.6643

Subsystem: Peptidoglycan biosynthesis